filtered-Reactions.tbl (DriesClose/Validation-PaRMMoSaHN), a genome-scale metabolic model of an organism or community that the file does not name: subsystems with one or two reactions (part 3 of 3)

ferrichrome A biosynthesis
1. (S)-3-Hydroxy-3-methylglutaryl-CoA hydro-lyase (trans-3-methylglutaconyl-CoA-forming) (rxn01504_c0), EC 4.2.1.18
   HMG-CoA ⇌ H2O + 3-Methylglutaconyl-CoA  (cytosol)

N-acetylneuraminate and N-acetylmannosamine degradation I
1. N-Acetyl-D-glucosamine 6-phosphate 2-epimerase (rxn01506_c0), EC 5.1.3.9
   N-Acetyl-D-glucosamine 6-phosphate ⇌ N-Acetylmannosamine 6-phosphate  (cytosol)
   Genes: KMAKEL_06940
2. N-Acyl-D-glucosamine 6-phosphate 2-epimerase (rxn06240_c0), EC 5.1.3.9
   N-Acyl-D-mannosamine 6-phosphate ⇌ N-Acyl-D-glucosamine 6-phosphate  (cytosol)
   Genes: KMAKEL_06940

pyrimidine deoxyribonucleosides salvage
1. 5,10-Methylenetetrahydrofolate:dUMP C-methyltransferase (rxn01520_c0), EC 2.1.1.45
   5-10-Methylenetetrahydrofolate + dUMP → Dihydrofolate + dTMP  (cytosol)
   Genes: KMAKEL_03085
2. TMDSf (rxn11007_c0), EC 2.1.1.45
   5-10-Methylenetetrahydrofolate + dUMP + FMNH2 ⇌ H+ + FMN + Tetrahydrofolate + dTMP  (cytosol)
   Genes: KMAKEL_03085

retinoate biosynthesis I
1. Retinol:NAD+ oxidoreductase (rxn01530_c0), EC 1.1.1.1
   NAD + Retinol ⇌ H+ + NADH + Retinal  (cytosol)
   Genes: KMAKEL_11665

L-lysine degradation XI (mammalian)
1. N6-(L-1,3-Dicarboxypropyl)-L-lysine:NAD+ oxidoreductase (rxn01662_c0), EC 1.5.1.9
   H2O + NAD + Saccharopine ⇌ H+ + L-Glutamate + NADH + 2-Aminoadipate 6-semialdehyde  (cytosol)
   Genes: KMAKEL_05940

DIBOA-glucoside biosynthesis
1. (1S,2R)-1-C-(indol-3-yl)glycerol 3-phosphate D-glyceraldehyde-3-phosphate-lyase (rxn01682_c0), EC 4.2.1.20
   Indoleglycerol phosphate ⇌ indol + Glyceraldehyde3-phosphate  (cytosol)
   Genes: KMAKEL_14875 and KMAKEL_14880

glycerol degradation III
1. Propane-1,3-diol:NAD+ 1-oxidoreductase (rxn01710_c0), EC 1.1.1.1
   H+ + NADH + Propanal ⇌ NAD + Optal  (cytosol)
   Genes: KMAKEL_07150 or KMAKEL_11665 or KMAKEL_13690 or KMAKEL_18435 or KMAKEL_18440
2. propane-1,3-diol:NAD+ 1-oxidoreductase (rxn02235_c0), EC 1.1.1.202
   NAD + 1,3-Propanediol ⇌ H+ + NADH + 3-Hydroxypropanal  (cytosol)
   Genes: KMAKEL_07150 or KMAKEL_11665 or KMAKEL_13690 or KMAKEL_18435 or KMAKEL_18440

D-xylose degradation IV
1. D-Xylonate hydro-lyase (rxn01753_c0), EC 4.2.1.82
   D-Xylonate → H2O + 2-Dehydro-3-deoxy-D-xylonate  (cytosol)
   Genes: KMAKEL_18090

D-xylose degradation VI
1. D-Xylonate hydro-lyase (rxn01753_c0), EC 4.2.1.82
   D-Xylonate → H2O + 2-Dehydro-3-deoxy-D-xylonate  (cytosol)
   Genes: KMAKEL_18090

phosphopantothenate biosynthesis I
1. (R)-Pantoate:beta-alanine ligase (AMP-forming) (rxn01791_c0), EC 6.3.2.1
   ATP + beta-Alanine + Pantoate → 2 H+ + AMP + PPi + PAN  (cytosol)
   Genes: KMAKEL_20945

L-arabinose degradation IV
1. L-Arabinonate hydro-lyase (rxn01828_c0), EC 4.2.1.25
   L-Arabinonate → H2O + 2-Dehydro-3-deoxy-L-pentonate  (cytosol)
   Genes: KMAKEL_18090

L-arabinose degradation V
1. L-Arabinonate hydro-lyase (rxn01828_c0), EC 4.2.1.25
   L-Arabinonate → H2O + 2-Dehydro-3-deoxy-L-pentonate  (cytosol)
   Genes: KMAKEL_18090

dTDP-D-forosamine biosynthesis
1. dTDPglucose 4,6-hydro-lyase (rxn01997_c0), EC 4.2.1.46
   dTDPglucose → H2O + dTDP-4-oxo-6-deoxy-D-glucose  (cytosol)
   Genes: KMAKEL_01400

dTDP-D-desosamine biosynthesis
1. dTDPglucose 4,6-hydro-lyase (rxn01997_c0), EC 4.2.1.46
   dTDPglucose → H2O + dTDP-4-oxo-6-deoxy-D-glucose  (cytosol)
   Genes: KMAKEL_01400

dTDP-3-acetamido-alpha-D-fucose biosynthesis
1. dTDPglucose 4,6-hydro-lyase (rxn01997_c0), EC 4.2.1.46
   dTDPglucose → H2O + dTDP-4-oxo-6-deoxy-D-glucose  (cytosol)
   Genes: KMAKEL_01400

dTDP-D-olivose, dTDP-D-oliose and dTDP-D-mycarose biosynthesis
1. dTDPglucose 4,6-hydro-lyase (rxn01997_c0), EC 4.2.1.46
   dTDPglucose → H2O + dTDP-4-oxo-6-deoxy-D-glucose  (cytosol)
   Genes: KMAKEL_01400

dTDP-L-olivose biosynthesis
1. dTDPglucose 4,6-hydro-lyase (rxn01997_c0), EC 4.2.1.46
   dTDPglucose → H2O + dTDP-4-oxo-6-deoxy-D-glucose  (cytosol)
   Genes: KMAKEL_01400

dTDP-L-mycarose biosynthesis
1. dTDPglucose 4,6-hydro-lyase (rxn01997_c0), EC 4.2.1.46
   dTDPglucose → H2O + dTDP-4-oxo-6-deoxy-D-glucose  (cytosol)
   Genes: KMAKEL_01400

dTDP-L-megosamine biosynthesis
1. dTDPglucose 4,6-hydro-lyase (rxn01997_c0), EC 4.2.1.46
   dTDPglucose → H2O + dTDP-4-oxo-6-deoxy-D-glucose  (cytosol)
   Genes: KMAKEL_01400

dTDP-4-O-demethyl-beta-L-noviose biosynthesis
1. dTDPglucose 4,6-hydro-lyase (rxn01997_c0), EC 4.2.1.46
   dTDPglucose → H2O + dTDP-4-oxo-6-deoxy-D-glucose  (cytosol)
   Genes: KMAKEL_01400

dTDP-D-beta-fucofuranose biosynthesis
1. dTDPglucose 4,6-hydro-lyase (rxn01997_c0), EC 4.2.1.46
   dTDPglucose → H2O + dTDP-4-oxo-6-deoxy-D-glucose  (cytosol)
   Genes: KMAKEL_01400

dTDP-N-acetylthomosamine biosynthesis
1. dTDPglucose 4,6-hydro-lyase (rxn01997_c0), EC 4.2.1.46
   dTDPglucose → H2O + dTDP-4-oxo-6-deoxy-D-glucose  (cytosol)
   Genes: KMAKEL_01400
2. dTDP-4-amino-4,6-dideoxy-D-galactose:2-oxoglutarate aminotransferase (rxn03066_c0), EC 2.6.1.59
   2-Oxoglutarate + dTDP-4-amino-4,6-dideoxy-D-galactose ⇌ L-Glutamate + dTDP-4-oxo-6-deoxy-D-glucose  (cytosol)
   Genes: KMAKEL_05225

dTDP-N-acetylviosamine biosynthesis
1. dTDPglucose 4,6-hydro-lyase (rxn01997_c0), EC 4.2.1.46
   dTDPglucose → H2O + dTDP-4-oxo-6-deoxy-D-glucose  (cytosol)
   Genes: KMAKEL_01400

dTDP-3-acetamido-3,6-dideoxy-alpha-D-glucose biosynthesis
1. dTDPglucose 4,6-hydro-lyase (rxn01997_c0), EC 4.2.1.46
   dTDPglucose → H2O + dTDP-4-oxo-6-deoxy-D-glucose  (cytosol)
   Genes: KMAKEL_01400

dTDP-6-deoxy-alpha-D-allose biosynthesis
1. dTDPglucose 4,6-hydro-lyase (rxn01997_c0), EC 4.2.1.46
   dTDPglucose → H2O + dTDP-4-oxo-6-deoxy-D-glucose  (cytosol)
   Genes: KMAKEL_01400

dTDP-alpha-D-mycaminose biosynthesis
1. dTDPglucose 4,6-hydro-lyase (rxn01997_c0), EC 4.2.1.46
   dTDPglucose → H2O + dTDP-4-oxo-6-deoxy-D-glucose  (cytosol)
   Genes: KMAKEL_01400

dTDP-beta-L-4-epi-vancosamine biosynthesis
1. dTDPglucose 4,6-hydro-lyase (rxn01997_c0), EC 4.2.1.46
   dTDPglucose → H2O + dTDP-4-oxo-6-deoxy-D-glucose  (cytosol)
   Genes: KMAKEL_01400

dTDP-beta-L-digitoxose biosynthesis
1. dTDPglucose 4,6-hydro-lyase (rxn01997_c0), EC 4.2.1.46
   dTDPglucose → H2O + dTDP-4-oxo-6-deoxy-D-glucose  (cytosol)
   Genes: KMAKEL_01400

dTDP-D-ravidosamine and dTDP-4-acetyl-D-ravidosamine biosynthesis
1. dTDPglucose 4,6-hydro-lyase (rxn01997_c0), EC 4.2.1.46
   dTDPglucose → H2O + dTDP-4-oxo-6-deoxy-D-glucose  (cytosol)
   Genes: KMAKEL_01400

dTDP-L-daunosamine biosynthesis
1. dTDPglucose 4,6-hydro-lyase (rxn01997_c0), EC 4.2.1.46
   dTDPglucose → H2O + dTDP-4-oxo-6-deoxy-D-glucose  (cytosol)
   Genes: KMAKEL_01400

dTDP-sibirosamine biosynthesis
1. dTDPglucose 4,6-hydro-lyase (rxn01997_c0), EC 4.2.1.46
   dTDPglucose → H2O + dTDP-4-oxo-6-deoxy-D-glucose  (cytosol)
   Genes: KMAKEL_01400

spermine biosynthesis
1. S-adenosylmethioninamine:spermidine 3-aminopropyltransferase (rxn02061_c0), EC 2.5.1.16
   S-Adenosylmethioninamine + Spermidine ⇌ H+ + 5-Methylthioadenosine + Spermine  (cytosol)
   Genes: KMAKEL_05945

D-galactonate degradation
1. D-Galactonate hydro-lyase (rxn02173_c0), EC 4.2.1.140, 4.2.1.6
   D-Galactonate → H2O + 2-Dehydro-3-deoxy-D-galactonate  (cytosol)
   Genes: KMAKEL_18090

3-dehydroquinate biosynthesis I
1. 2-Dehydro-3-deoxy-D-arabino-heptonate 7-phosphate phosphate-lyase (cyclyzing) (rxn02212_c0), EC 4.2.3.4, 4.6.1.3
   DAHP → Phosphate + 5-Dehydroquinate  (cytosol)
   Genes: KMAKEL_19375

serotonin and melatonin biosynthesis
1. S-Adenosyl-L-homocysteine:N-acetylserotonin O-methyltransferase (rxn02244_c0), EC 2.1.1.4
   S-Adenosyl-L-methionine + N-Acetylserotonin ⇌ H+ + S-Adenosyl-homocysteine + Melatonin  (cytosol)
   Genes: KMAKEL_02550
2. S-Adenosyl-L-methionine:N-acetylserotonin O-methyltransferase (rxn03356_c0), EC 2.1.1.4
   S-Adenosyl-L-methionine + 5-Hydroxyindoleacetate ⇌ H+ + S-Adenosyl-homocysteine + 5-Methoxyindoleacetate  (cytosol)
   Genes: KMAKEL_02550

L-arginine degradation IX (arginine:pyruvate transaminase pathway)
1. L-arginine:pyruvate aminotransferase (rxn11731_c0), EC 2.6.1.84
   Pyruvate + L-Arginine ⇌ L-Alanine + 2-Oxo-5-guanidinopentanoate  (cytosol)
   Genes: KMAKEL_08250
2. 2-oxo-5-Guanidinopentanoate carboxy-lyase (rxn02274_c0), EC 4.1.1.75
   H+ + 2-Oxo-5-guanidinopentanoate → CO2 + 4-Guanidinobutanal  (cytosol)
   Genes: KMAKEL_08775 or KMAKEL_13665 or KMAKEL_18095

L-arginine degradation VIII (arginine oxidase pathway)
1. 2-oxo-5-Guanidinopentanoate carboxy-lyase (rxn02274_c0), EC 4.1.1.75
   H+ + 2-Oxo-5-guanidinopentanoate → CO2 + 4-Guanidinobutanal  (cytosol)
   Genes: KMAKEL_08775 or KMAKEL_13665 or KMAKEL_18095

L-arginine degradation XII
1. 2-oxo-5-Guanidinopentanoate carboxy-lyase (rxn02274_c0), EC 4.1.1.75
   H+ + 2-Oxo-5-guanidinopentanoate → CO2 + 4-Guanidinobutanal  (cytosol)
   Genes: KMAKEL_08775 or KMAKEL_13665 or KMAKEL_18095

biotin biosynthesis from 8-amino-7-oxononanoate I
1. 7,8-Diaminononanoate:carbon-dioxide cyclo-ligase (rxn02277_c0), EC 6.3.3.3
   CO2 + ATP + 7-8-Diaminononanoate → 3 H+ + ADP + Phosphate + Dethiobiotin  (cytosol)
   Genes: KMAKEL_01820
2. Dethiobiotin:sulfur sulfurtransferase (rxn05927_c0), EC 2.8.1.6
   2 S-Adenosyl-L-methionine + Dethiobiotin + 2 Reducedferredoxin + S → 2 L-Methionine + BIOT + 2 Oxidizedferredoxin + 2 5'-Deoxyadenosine  (cytosol)
   Genes: KMAKEL_01825

biotin biosynthesis from 8-amino-7-oxononanoate II
1. 7,8-Diaminononanoate:carbon-dioxide cyclo-ligase (rxn02277_c0), EC 6.3.3.3
   CO2 + ATP + 7-8-Diaminononanoate → 3 H+ + ADP + Phosphate + Dethiobiotin  (cytosol)
   Genes: KMAKEL_01820
2. Dethiobiotin:sulfur sulfurtransferase (rxn05927_c0), EC 2.8.1.6
   2 S-Adenosyl-L-methionine + Dethiobiotin + 2 Reducedferredoxin + S → 2 L-Methionine + BIOT + 2 Oxidizedferredoxin + 2 5'-Deoxyadenosine  (cytosol)
   Genes: KMAKEL_01825

biotin biosynthesis from 8-amino-7-oxononanoate III
1. 7,8-Diaminononanoate:carbon-dioxide cyclo-ligase (rxn02277_c0), EC 6.3.3.3
   CO2 + ATP + 7-8-Diaminononanoate → 3 H+ + ADP + Phosphate + Dethiobiotin  (cytosol)
   Genes: KMAKEL_01820
2. Dethiobiotin:sulfur sulfurtransferase (rxn05927_c0), EC 2.8.1.6
   2 S-Adenosyl-L-methionine + Dethiobiotin + 2 Reducedferredoxin + S → 2 L-Methionine + BIOT + 2 Oxidizedferredoxin + 2 5'-Deoxyadenosine  (cytosol)
   Genes: KMAKEL_01825

lactose and galactose degradation I
1. ATP:D-tagatose-6-phosphate 1-phosphotransferase (rxn02314_c0), EC 2.7.1.11
   ATP + D-Tagatose 6-phosphate → H+ + ADP + D-Tagatose 1,6-biphosphate  (cytosol)
   Genes: KMAKEL_06365 or KMAKEL_07600 or KMAKEL_17860
2. Lactose 6-phosphate 6-phosphogalactohydrolase (rxn02332_c0), EC 3.2.1.85
   H2O + Lactose-6-phosphate → beta-D-Glucose + 6-Phospho-D-galactose  (cytosol)
   Genes: KMAKEL_00035 or KMAKEL_11110

galactitol degradation
1. ATP:D-tagatose-6-phosphate 1-phosphotransferase (rxn02314_c0), EC 2.7.1.11
   ATP + D-Tagatose 6-phosphate → H+ + ADP + D-Tagatose 1,6-biphosphate  (cytosol)
   Genes: KMAKEL_06365 or KMAKEL_07600 or KMAKEL_17860

coenzyme A biosynthesis II (eukaryotic)
1. N-[(R)-4'-Phosphopantothenoyl]-L-cysteine carboxy-lyase (rxn02341_c0), EC 4.1.1.36
   H+ + (R)-4'-Phosphopantothenoyl-L-cysteine → CO2 + Phosphopantetheine  (cytosol)
   Genes: KMAKEL_00765

L-carnitine biosynthesis
1. 4-Trimethylammoniobutanal:NAD+ 1-oxidoreductase (rxn02350_c0), EC 1.2.1.3, 1.1.1.70
   H2O + NAD + 4-Trimethylammoniobutanal ⇌ 2 H+ + NADH + gamma-butyrobetaine  (cytosol)
   Genes: KMAKEL_18435 or KMAKEL_18440

phytate degradation I
1. myo-inositol-hexakisphosphate 4-phosphohydrolase (rxn02418_c0), EC 3.1.3.62, 3.1.3.26
   H2O + Phytate → H+ + Phosphate + Inositol 1,2,3,5,6-pentakisphosphate  (cytosol)
   Genes: KMAKEL_10580
2. myo-inositol-hexakisphosphate 4-phosphohydrolase (rxn33653_c0), EC 3.1.3.62, 3.1.3.26
   H2O + Phytate → 6 H+ + Phosphate + (1R,2R,3S,4R,5S,6S)-6-hydroxycyclohexane-1,2,3,4,5-pentayl pentakis(phosphate)  (cytosol)
   Genes: KMAKEL_10580

hydroxymethylpyrimidine salvage
1. ATP:4-amino-5-hydroxymethyl-2-methylpyrimidine 5-phosphotransferase (rxn02484_c0), EC 2.7.1.49
   ATP + Toxopyrimidine → H+ + ADP + 4-Amino-5-phosphomethyl-2-methylpyrimidine  (cytosol)
   Genes: KMAKEL_04665 or KMAKEL_20040
2. ATP:4-amino-2-methyl-5-phosphomethylpyrimidine phosphotransferase (rxn03108_c0), EC 2.7.4.7
   H+ + ATP + 4-Amino-5-phosphomethyl-2-methylpyrimidine ⇌ ADP + 4-Amino-2-methyl-5-diphosphomethylpyrimidine  (cytosol)
   Genes: KMAKEL_04665 or KMAKEL_20040

thiamine salvage IV (yeast)
1. ATP:4-amino-5-hydroxymethyl-2-methylpyrimidine 5-phosphotransferase (rxn02484_c0), EC 2.7.1.49
   ATP + Toxopyrimidine → H+ + ADP + 4-Amino-5-phosphomethyl-2-methylpyrimidine  (cytosol)
   Genes: KMAKEL_04665 or KMAKEL_20040
2. ATP:4-amino-2-methyl-5-phosphomethylpyrimidine phosphotransferase (rxn03108_c0), EC 2.7.4.7
   H+ + ATP + 4-Amino-5-phosphomethyl-2-methylpyrimidine ⇌ ADP + 4-Amino-2-methyl-5-diphosphomethylpyrimidine  (cytosol)
   Genes: KMAKEL_04665 or KMAKEL_20040

chondroitin sulfate degradation I (bacterial)
1. 4-Deoxy-beta-D-gluc-4-enuronosyl-(1,3)-N-acetyl-D-galactosamine-6-sulfate 6-sulfohydrolase (rxn02512_c0), EC 3.1.6.10
   H2O + 4-Deoxy-beta-D-gluc-4-enuronosyl-(1,3)-N-acetyl-D-galactosamine 6-sulfate → H+ + Sulfate + 4-Deoxy-beta-D-gluc-4-enuronosyl-(1,3)-N-acetyl-D-galactosamine  (cytosol)
   Genes: KMAKEL_08895

L-selenocysteine biosynthesis I (bacteria)
1. ATP:selenide, water phosphotransferase (rxn02569_c0), EC 2.7.9.3
   H2O + ATP + Selenide ⇌ 2 H+ + Phosphate + AMP + Selenophosphate  (cytosol)
   Genes: KMAKEL_01310
2. L-Serine:tRNA(Ser) ligase (AMP-forming) (rxn06446_c0), EC 6.1.1.11
   ATP + L-Serine + tRNA(Ser) ⇌ 2 H+ + AMP + PPi + L-Seryl-tRNA(Ser)  (cytosol)
   Genes: KMAKEL_08095

L-selenocysteine biosynthesis II (archaea and eukaryotes)
1. ATP:selenide, water phosphotransferase (rxn02569_c0), EC 2.7.9.3
   H2O + ATP + Selenide ⇌ 2 H+ + Phosphate + AMP + Selenophosphate  (cytosol)
   Genes: KMAKEL_01310
2. L-Serine:tRNA(Ser) ligase (AMP-forming) (rxn06446_c0), EC 6.1.1.11
   ATP + L-Serine + tRNA(Ser) ⇌ 2 H+ + AMP + PPi + L-Seryl-tRNA(Ser)  (cytosol)
   Genes: KMAKEL_08095

iso-bile acids biosynthesis I
1. 3alpha-Hydroxy-5beta-cholanate:NAD+ oxidoreductase (rxn02890_c0), EC 1.1.1.52
   NAD + Lithocholate ⇌ H+ + NADH + 3-Oxo-5beta-cholanate  (cytosol)
   Genes: KMAKEL_15475 or KMAKEL_20910
2. 3alpha-hydroxycholanate dehydrogenase (NAD+) utilizing DCA (rxn45097_c0)
   NAD + Deoxycholate ⇌ H+ + NADH + (5beta,12alpha)-12-hydroxy-3-oxocholan-24-oate  (cytosol)
   Genes: KMAKEL_15475 or KMAKEL_20910

bile acids 3-O-epimerization
1. 3alpha-Hydroxy-5beta-cholanate:NAD+ oxidoreductase (rxn02890_c0), EC 1.1.1.52
   NAD + Lithocholate ⇌ H+ + NADH + 3-Oxo-5beta-cholanate  (cytosol)
   Genes: KMAKEL_15475 or KMAKEL_20910
2. 3alpha-hydroxycholanate dehydrogenase (NAD+) utilizing DCA (rxn45097_c0)
   NAD + Deoxycholate ⇌ H+ + NADH + (5beta,12alpha)-12-hydroxy-3-oxocholan-24-oate  (cytosol)
   Genes: KMAKEL_15475 or KMAKEL_20910

L-arginine degradation II (AST pathway)
1. N2-succinyl-L-ornithine:2-oxoglutarate 5-aminotransferase (rxn02944_c0), EC 2.6.1.81
   2-Oxoglutarate + N2-Succinyl-L-ornithine ⇌ L-Glutamate + N-Succinyl-L-glutamate 5-semialdehyde  (cytosol)
   Genes: KMAKEL_05580 or KMAKEL_13670

phytosterol biosynthesis (plants)
1. S-Adenosyl-L-methionine:zymosterol C-methyltransferase (rxn03063_c0), EC 2.1.1.41
   S-Adenosyl-L-methionine + Zymosterol → H+ + S-Adenosyl-homocysteine + Fecosterol  (cytosol)
   Genes: KMAKEL_11230
2. rxn07312 (rxn07312_c0), EC 2.1.1.41
   S-Adenosyl-L-methionine + Cycloartenol → H+ + S-Adenosyl-homocysteine + 24-Methylenecycloartanol  (cytosol)
   Genes: KMAKEL_11230

ergosterol biosynthesis I
1. S-Adenosyl-L-methionine:zymosterol C-methyltransferase (rxn03063_c0), EC 2.1.1.41
   S-Adenosyl-L-methionine + Zymosterol → H+ + S-Adenosyl-homocysteine + Fecosterol  (cytosol)
   Genes: KMAKEL_11230
2. rxn07312 (rxn07312_c0), EC 2.1.1.41
   S-Adenosyl-L-methionine + Cycloartenol → H+ + S-Adenosyl-homocysteine + 24-Methylenecycloartanol  (cytosol)
   Genes: KMAKEL_11230

24-epi-campesterol, fucosterol, and clionasterol biosynthesis (diatoms)
1. S-Adenosyl-L-methionine:zymosterol C-methyltransferase (rxn03063_c0), EC 2.1.1.41
   S-Adenosyl-L-methionine + Zymosterol → H+ + S-Adenosyl-homocysteine + Fecosterol  (cytosol)
   Genes: KMAKEL_11230
2. rxn07312 (rxn07312_c0), EC 2.1.1.41
   S-Adenosyl-L-methionine + Cycloartenol → H+ + S-Adenosyl-homocysteine + 24-Methylenecycloartanol  (cytosol)
   Genes: KMAKEL_11230

4-amino-2-methyl-5-diphosphomethylpyrimidine biosynthesis II
1. ATP:4-amino-2-methyl-5-phosphomethylpyrimidine phosphotransferase (rxn03108_c0), EC 2.7.4.7
   H+ + ATP + 4-Amino-5-phosphomethyl-2-methylpyrimidine ⇌ ADP + 4-Amino-2-methyl-5-diphosphomethylpyrimidine  (cytosol)
   Genes: KMAKEL_04665 or KMAKEL_20040

phenyl adenosylcobamide biosynthesis from adenosylcobinamide-GDP
1. Adenosylcobalamin 5'-phosphate synthase (rxn03538_c0), EC 2.7.8.26
   alpha-Ribazole + Adenosylcobinamide-GDP ⇌ H+ + GMP + Calomide  (cytosol)
   Genes: KMAKEL_18880
2. adenosylcobinamide-GDP ribazoletransferase (rxn46006_c0), EC 2.7.8.26
   Adenosylcobinamide-GDP + N1-(5-Phospho-alpha-D-ribosyl)-5-hydroxybenzimidazole → H+ + GMP + Coalpha-[alpha-(5-hydroxybenzimidazolyl)]-Cobeta-adenosylcobamide 5'-phosphate  (cytosol)
   Genes: KMAKEL_18880

4-methylphenyl adenosylcobamide biosynthesis from adenosylcobinamide-GDP
1. Adenosylcobalamin 5'-phosphate synthase (rxn03538_c0), EC 2.7.8.26
   alpha-Ribazole + Adenosylcobinamide-GDP ⇌ H+ + GMP + Calomide  (cytosol)
   Genes: KMAKEL_18880
2. adenosylcobinamide-GDP ribazoletransferase (rxn46006_c0), EC 2.7.8.26
   Adenosylcobinamide-GDP + N1-(5-Phospho-alpha-D-ribosyl)-5-hydroxybenzimidazole → H+ + GMP + Coalpha-[alpha-(5-hydroxybenzimidazolyl)]-Cobeta-adenosylcobamide 5'-phosphate  (cytosol)
   Genes: KMAKEL_18880

adenosylcobalamin biosynthesis from adenosylcobinamide-GDP II
1. Adenosylcobalamin 5'-phosphate synthase (rxn03538_c0), EC 2.7.8.26
   alpha-Ribazole + Adenosylcobinamide-GDP ⇌ H+ + GMP + Calomide  (cytosol)
   Genes: KMAKEL_18880
2. adenosylcobinamide-GDP ribazoletransferase (rxn46006_c0), EC 2.7.8.26
   Adenosylcobinamide-GDP + N1-(5-Phospho-alpha-D-ribosyl)-5-hydroxybenzimidazole → H+ + GMP + Coalpha-[alpha-(5-hydroxybenzimidazolyl)]-Cobeta-adenosylcobamide 5'-phosphate  (cytosol)
   Genes: KMAKEL_18880

LNT-DEGRADATION
1. beta-D-Galactopyranosyl-(13)-N-acetyl-D-hexosamine:phosphate galactosyltransferase (rxn03634_c0), EC 2.4.1.211
   Phosphate + Lacto-N-biose → N-Acetyl-D-glucosamine + D-Galactose 1-phosphate  (cytosol)
   Genes: KMAKEL_15860
2. beta-D-galactopyranosyl-(1->3)-N-acetyl-D-hexosamine:phosphate galactosyltransferase (rxn15537_c0), EC 2.4.1.211
   Phosphate + Lacto-N-biose → D-Galactose 1-phosphate + N-Acetyl-beta-D-glucosamine  (cytosol)
   Genes: KMAKEL_15860

D-fructuronate degradation
1. D-mannonate hydro-lyase (rxn03885_c0), EC 4.2.1.8
   D-Mannonate → H2O + 2-keto-3-deoxygluconate  (cytosol)
   Genes: KMAKEL_11630

di-trans,poly-cis-undecaprenyl phosphate biosynthesis
1. Undecaprenyl-diphosphate phosphohydrolase (rxn03901_c0), EC 3.6.1.27
   H2O + Bactoprenyl diphosphate → 2 H+ + Phosphate + Undecaprenylphosphate  (cytosol)
   Genes: KMAKEL_05110

L-lyxose degradation
1. L-ribulose-5-phosphate 4-epimerase (rxn04082_c0), EC 5.1.3.4
   L-ribulose-5-phosphate ⇌ D-Xylulose5-phosphate  (cytosol)
   Genes: KMAKEL_07625 or KMAKEL_12100 or KMAKEL_21420

L-ascorbate degradation I (bacterial, anaerobic)
1. L-ribulose-5-phosphate 4-epimerase (rxn04082_c0), EC 5.1.3.4
   L-ribulose-5-phosphate ⇌ D-Xylulose5-phosphate  (cytosol)
   Genes: KMAKEL_07625 or KMAKEL_12100 or KMAKEL_21420

L-ascorbate degradation II (bacterial, aerobic)
1. L-ribulose-5-phosphate 4-epimerase (rxn04082_c0), EC 5.1.3.4
   L-ribulose-5-phosphate ⇌ D-Xylulose5-phosphate  (cytosol)
   Genes: KMAKEL_07625 or KMAKEL_12100 or KMAKEL_21420

adenosylcobinamide-GDP biosynthesis from cobyrinate a,c-diamide
1. adenosylcobyric acid:(R)-1-aminopropan-2-yl phosphate ligase (rxn04384_c0), EC 6.3.1.10
   ATP + (R)-1-Aminopropan-2-yl phosphate + Adenosylcobyric acid → H+ + ADP + Phosphate + Adenosyl cobinamide phosphate  (cytosol)
   Genes: KMAKEL_00715
2. adenosylcobyric acid:(R)-1-aminopropan-2-ol ligase (ADP-forming) (rxn05054_c0), EC 6.3.1.10
   ATP + Adenosylcobyric acid + 1-Aminopropan-2-ol → H+ + ADP + Phosphate + Adenosyl cobinamide  (cytosol)
   Genes: KMAKEL_00715

adenosylcobinamideGDP salvage from cobinamide II
1. adenosylcobyric acid:(R)-1-aminopropan-2-yl phosphate ligase (rxn04384_c0), EC 6.3.1.10
   ATP + (R)-1-Aminopropan-2-yl phosphate + Adenosylcobyric acid → H+ + ADP + Phosphate + Adenosyl cobinamide phosphate  (cytosol)
   Genes: KMAKEL_00715
2. adenosylcobyric acid:(R)-1-aminopropan-2-ol ligase (ADP-forming) (rxn05054_c0), EC 6.3.1.10
   ATP + Adenosylcobyric acid + 1-Aminopropan-2-ol → H+ + ADP + Phosphate + Adenosyl cobinamide  (cytosol)
   Genes: KMAKEL_00715

aminopropanol phosphate biosynthesis I
1. L-threonine-O-3-phosphate carboxy-lyase (rxn04385_c0), EC 4.1.1.81
   H+ + L-Threonine phosphate → CO2 + (R)-1-Aminopropan-2-yl phosphate  (cytosol)
   Genes: KMAKEL_00710

candicidin biosynthesis
1. Acetyl-CoA carbon-dioxide ligase (rxn05321_c0), EC 2.1.3.15
   Acetyl-CoA + carboxybiotin → Malonyl-CoA + BIOT  (cytosol)
   Genes: KMAKEL_15500 or KMAKEL_19625
2. Acetyl-CoA:carbon-dioxide ligase (ADP-forming) (rxn06673_c0), EC 2.1.3.15
   Acetyl-CoA + Carboxybiotin-carboxyl-carrier protein → Malonyl-CoA + Holo-[carboxylase]  (cytosol)
   Genes: KMAKEL_15500 or KMAKEL_19625

mycobactin biosynthesis
1. Malonyl-CoA:[acyl-carrier-protein] S-malonyltransferase (rxn05465_c0), EC 2.3.1.39
   Malonyl-CoA + ACP → CoA + Malonyl-acyl-carrierprotein-  (cytosol)
   Genes: KMAKEL_15470 or KMAKEL_19540

fatty acid biosynthesis (plant mitochondria)
1. Malonyl-CoA:[acyl-carrier-protein] S-malonyltransferase (rxn05465_c0), EC 2.3.1.39
   Malonyl-CoA + ACP → CoA + Malonyl-acyl-carrierprotein-  (cytosol)
   Genes: KMAKEL_15470 or KMAKEL_19540

mupirocin biosynthesis
1. Malonyl-CoA:[acyl-carrier-protein] S-malonyltransferase (rxn05465_c0), EC 2.3.1.39
   Malonyl-CoA + ACP → CoA + Malonyl-acyl-carrierprotein-  (cytosol)
   Genes: KMAKEL_15470 or KMAKEL_19540

bryostatin biosynthesis
1. Malonyl-CoA:[acyl-carrier-protein] S-malonyltransferase (rxn05465_c0), EC 2.3.1.39
   Malonyl-CoA + ACP → CoA + Malonyl-acyl-carrierprotein-  (cytosol)
   Genes: KMAKEL_15470 or KMAKEL_19540

pederin biosynthesis
1. Malonyl-CoA:[acyl-carrier-protein] S-malonyltransferase (rxn05465_c0), EC 2.3.1.39
   Malonyl-CoA + ACP → CoA + Malonyl-acyl-carrierprotein-  (cytosol)
   Genes: KMAKEL_15470 or KMAKEL_19540

PWY-8438
1. Malonyl-CoA:[acyl-carrier-protein] S-malonyltransferase (rxn05465_c0), EC 2.3.1.39
   Malonyl-CoA + ACP → CoA + Malonyl-acyl-carrierprotein-  (cytosol)
   Genes: KMAKEL_15470 or KMAKEL_19540

L-glutamate biosynthesis V
1. L-Glutamate:ferredoxin oxidoreductase (transaminating) (rxn05760_c0), EC 1.4.7.1
   2 H+ + 2-Oxoglutarate + L-Glutamine + 2 Reducedferredoxin → 2 L-Glutamate + 2 Oxidizedferredoxin  (cytosol)
   Genes: KMAKEL_01170

ammonia assimilation cycle II
1. L-Glutamate:ferredoxin oxidoreductase (transaminating) (rxn05760_c0), EC 1.4.7.1
   2 H+ + 2-Oxoglutarate + L-Glutamine + 2 Reducedferredoxin → 2 L-Glutamate + 2 Oxidizedferredoxin  (cytosol)
   Genes: KMAKEL_01170

hydrogen oxidation II (aerobic, NAD)
1. Hydrogen:NAD+ oxidoreductase (rxn05887_c0), EC 1.12.1.2
   NAD + H2 ⇌ H+ + NADH  (cytosol)
   Genes: KMAKEL_05455 or KMAKEL_20490

hydrogen production II
1. Hydrogen:NAD+ oxidoreductase (rxn05887_c0), EC 1.12.1.2
   NAD + H2 ⇌ H+ + NADH  (cytosol)
   Genes: KMAKEL_05455 or KMAKEL_20490

PYR-ACCOA-FROX
1. pyruvate ferredoxin oxidoreductase (rxn05938_c0), EC 1.2.7.1
   CO2 + H+ + Acetyl-CoA + 2 Reducedferredoxin ⇌ Pyruvate + CoA + 2 Oxidizedferredoxin  (cytosol)
   Genes: KMAKEL_18850

starch degradation IV
1. Cyclomaltodextrin dextrin-hydrolase (decyclizing) (rxn06316_c0), EC 3.2.1.54, 3.2.1.12, 3.2.1.13
   H2O + Cyclomaltodextrin ⇌ Maltodextrin  (cytosol)
   Genes: KMAKEL_03420 or KMAKEL_11620

queuosine biosynthesis
1. tRNA-guanine:queuine tRNA-ribosyltransferase (rxn06485_c0), EC 2.4.2.29
   Base Q + tRNA guanine ⇌ H+ + Guanine + tRNA queuine  (cytosol)
   Genes: KMAKEL_18075

queuosine biosynthesis III (queuosine salvage)
1. tRNA-guanine:queuine tRNA-ribosyltransferase (rxn06485_c0), EC 2.4.2.29
   Base Q + tRNA guanine ⇌ H+ + Guanine + tRNA queuine  (cytosol)
   Genes: KMAKEL_18075

phospholipid remodeling (phosphatidylcholine, yeast)
1. Phospholipid:1,2-diacyl-sn-glycerol O-acyltransferase (rxn06901_c0), EC 2.3.1.158
   1,2-Diacyl-sn-glycerol + Phospholipid ⇌ Triglyceride + Lysophospholipid  (cytosol)
   Genes: KMAKEL_03680 or KMAKEL_08300

diacylglycerol and triacylglycerol biosynthesis
1. Phospholipid:1,2-diacyl-sn-glycerol O-acyltransferase (rxn06901_c0), EC 2.3.1.158
   1,2-Diacyl-sn-glycerol + Phospholipid ⇌ Triglyceride + Lysophospholipid  (cytosol)
   Genes: KMAKEL_03680 or KMAKEL_08300

L-ascorbate biosynthesis I (L-galactose pathway)
1. L-galactose:NAD+ 1-oxidoreductase (rxn07490_c0), EC 1.1.1.316
   NAD + L-Galactose ⇌ H+ + NADH + L-Galactono-1,4-lactone  (cytosol)
   Genes: KMAKEL_21570

glycogen biosynthesis II (from UDP-D-Glucose)
1. 1,4-alpha-glucan branching enzyme (glycogen -> bglycogen) (rxn08605_c0), EC 2.4.1.18
   branching glycogen → Glycogen  (cytosol)
   Genes: KMAKEL_07295 or KMAKEL_18125
2. 1,4-alpha-glucan branching enzyme (rxn09399_c0), EC 2.4.1.18
   Amylose ⇌ Glycogen  (cytosol)
   Genes: KMAKEL_07295 or KMAKEL_18125

2-deoxy-D-ribose degradation II
1. ATP:(R)-glycerate 2-phosphotransferase (rxn08647_c0), EC 2.7.1.31
   ATP + Glycerate → H+ + ADP + 2-Phospho-D-glycerate  (cytosol)
   Genes: KMAKEL_10725

D-galactarate degradation I
1. ATP:(R)-glycerate 2-phosphotransferase (rxn08647_c0), EC 2.7.1.31
   ATP + Glycerate → H+ + ADP + 2-Phospho-D-glycerate  (cytosol)
   Genes: KMAKEL_10725

D-glucarate degradation I
1. ATP:(R)-glycerate 2-phosphotransferase (rxn08647_c0), EC 2.7.1.31
   ATP + Glycerate → H+ + ADP + 2-Phospho-D-glycerate  (cytosol)
   Genes: KMAKEL_10725

2-O-alpha-mannosyl-D-glycerate degradation
1. ATP:(R)-glycerate 2-phosphotransferase (rxn08647_c0), EC 2.7.1.31
   ATP + Glycerate → H+ + ADP + 2-Phospho-D-glycerate  (cytosol)
   Genes: KMAKEL_10725

pyruvate to cytochrome bo oxidase electron transfer
1. pyruvic (cytochrome b1) dehydrogenase (rxn09167_c0), EC 1.2.5.1, 1.2.2.2
   Pyruvate + H2O + Ubiquinone-8 → CO2 + Acetate + Ubiquinol-8  (cytosol)
   Genes: KMAKEL_08775 or KMAKEL_13665 or KMAKEL_18095

pyruvate to cytochrome bd oxidase electron transfer
1. pyruvic (cytochrome b1) dehydrogenase (rxn09167_c0), EC 1.2.5.1, 1.2.2.2
   Pyruvate + H2O + Ubiquinone-8 → CO2 + Acetate + Ubiquinol-8  (cytosol)
   Genes: KMAKEL_08775 or KMAKEL_13665 or KMAKEL_18095

acetoin degradation
1. acetyl-CoA:acetoin O-acetyltransferase (rxn09953_c0), EC 2.3.1.190
   NAD + CoA + ACTN → H+ + NADH + Acetyl-CoA + Acetaldehyde  (cytosol)

L-malate degradation I
1. malolactic enzyme (rxn11132_c0), EC 4.1.1.101
   H+ + L-Malate → CO2 + L-Lactate  (cytosol)
   Genes: KMAKEL_03275

phosphopantothenate biosynthesis III (archaebacteria)
1. (R)-4-phosphopantoate:beta-alanine ligase (AMP-forming) (rxn16218_c0), EC 6.3.2.36
   ATP + beta-Alanine + (2R)-2-hydroxy-3,3-dimethyl-4-(phosphonatooxy)butanoate → 2 H+ + AMP + PPi + 4-phosphopantothenate  (cytosol)
   Genes: KMAKEL_20945

hydrogen production I
1. electron bifurcating hydrogenase (NAD, ferredoxin) (rxn16350_c0), EC 1.12.1.4
   3 H+ + NADH + 2 Reducedferredoxin → NAD + 2 Oxidizedferredoxin + 2 H2  (cytosol)
   Genes: (KMAKEL_05455 or KMAKEL_20490) and KMAKEL_20485

iso-bile acids biosynthesis II
1. lithocholate dehydrogenase (rxn23106_c0), EC 1.1.1.392
   NADP + Lithocholate ⇌ H+ + NADPH + 3-Oxo-5beta-cholanate  (cytosol)
   Genes: KMAKEL_15475 or KMAKEL_20910
2. 3alpha-hydroxycholanate dehydrogenase (NADP+) utilizing DCA (rxn44816_c0), EC 1.1.1.392
   NADP + Deoxycholate ⇌ H+ + NADPH + (5beta,12alpha)-12-hydroxy-3-oxocholan-24-oate  (cytosol)
   Genes: KMAKEL_15475 or KMAKEL_20910

tRNA-uridine 2-thiolation and selenation (bacteria)
1. RXN-9787 (rxn25837_c0), EC 2.8.1.7
   L-Cysteine + a [ThiI sulfur-carrier protein]-L-cysteine → L-Alanine + a ThiI persulfide  (cytosol)
   Genes: KMAKEL_15060 or KMAKEL_15680
2. RXN-9788 (rxn25838_c0), EC 2.8.1.7
   2 Reducedferredoxin + a ThiI persulfide + Adenylated-ThiS-Proteins → AMP + 2 Oxidizedferredoxin + a [ThiI sulfur-carrier protein]-L-cysteine + C-terminal Gly-NH-CH(2)-C(O)SH residue  (cytosol)
   Genes: KMAKEL_15060 or KMAKEL_15680

L-alanine biosynthesis III
1. RXN-9787 (rxn25837_c0), EC 2.8.1.7
   L-Cysteine + a [ThiI sulfur-carrier protein]-L-cysteine → L-Alanine + a ThiI persulfide  (cytosol)
   Genes: KMAKEL_15060 or KMAKEL_15680
2. RXN-9788 (rxn25838_c0), EC 2.8.1.7
   2 Reducedferredoxin + a ThiI persulfide + Adenylated-ThiS-Proteins → AMP + 2 Oxidizedferredoxin + a [ThiI sulfur-carrier protein]-L-cysteine + C-terminal Gly-NH-CH(2)-C(O)SH residue  (cytosol)
   Genes: KMAKEL_15060 or KMAKEL_15680

molybdopterin biosynthesis
1. RXN-9787 (rxn25837_c0), EC 2.8.1.7
   L-Cysteine + a [ThiI sulfur-carrier protein]-L-cysteine → L-Alanine + a ThiI persulfide  (cytosol)
   Genes: KMAKEL_15060 or KMAKEL_15680
2. RXN-9788 (rxn25838_c0), EC 2.8.1.7
   2 Reducedferredoxin + a ThiI persulfide + Adenylated-ThiS-Proteins → AMP + 2 Oxidizedferredoxin + a [ThiI sulfur-carrier protein]-L-cysteine + C-terminal Gly-NH-CH(2)-C(O)SH residue  (cytosol)
   Genes: KMAKEL_15060 or KMAKEL_15680

[2Fe-2S] iron-sulfur cluster biosynthesis
1. RXN-9787 (rxn25837_c0), EC 2.8.1.7
   L-Cysteine + a [ThiI sulfur-carrier protein]-L-cysteine → L-Alanine + a ThiI persulfide  (cytosol)
   Genes: KMAKEL_15060 or KMAKEL_15680
2. RXN-9788 (rxn25838_c0), EC 2.8.1.7
   2 Reducedferredoxin + a ThiI persulfide + Adenylated-ThiS-Proteins → AMP + 2 Oxidizedferredoxin + a [ThiI sulfur-carrier protein]-L-cysteine + C-terminal Gly-NH-CH(2)-C(O)SH residue  (cytosol)
   Genes: KMAKEL_15060 or KMAKEL_15680

bis(guanylyl molybdopterin) cofactor sulfurylation
1. RXN-9787 (rxn25837_c0), EC 2.8.1.7
   L-Cysteine + a [ThiI sulfur-carrier protein]-L-cysteine → L-Alanine + a ThiI persulfide  (cytosol)
   Genes: KMAKEL_15060 or KMAKEL_15680
2. RXN-9788 (rxn25838_c0), EC 2.8.1.7
   2 Reducedferredoxin + a ThiI persulfide + Adenylated-ThiS-Proteins → AMP + 2 Oxidizedferredoxin + a [ThiI sulfur-carrier protein]-L-cysteine + C-terminal Gly-NH-CH(2)-C(O)SH residue  (cytosol)
   Genes: KMAKEL_15060 or KMAKEL_15680

cytidylyl molybdenum cofactor sulfurylation
1. RXN-9787 (rxn25837_c0), EC 2.8.1.7
   L-Cysteine + a [ThiI sulfur-carrier protein]-L-cysteine → L-Alanine + a ThiI persulfide  (cytosol)
   Genes: KMAKEL_15060 or KMAKEL_15680
2. RXN-9788 (rxn25838_c0), EC 2.8.1.7
   2 Reducedferredoxin + a ThiI persulfide + Adenylated-ThiS-Proteins → AMP + 2 Oxidizedferredoxin + a [ThiI sulfur-carrier protein]-L-cysteine + C-terminal Gly-NH-CH(2)-C(O)SH residue  (cytosol)
   Genes: KMAKEL_15060 or KMAKEL_15680

5,6-dimethylbenzimidazole biosynthesis II (anaerobic)
1. 5-hydroxybenzimidazole synthase (rxn41668_c0), EC 4.1.99.23
   NADH + S-Adenosyl-L-methionine + AIR → H+ + NH3 + Phosphate + NAD + L-Methionine + Formate + 5'-Deoxyadenosine + 5-hydroxybenzimidazole  (cytosol)
   Genes: KMAKEL_06865

PWY-8095
1. 5-hydroxybenzimidazole synthase (rxn41668_c0), EC 4.1.99.23
   NADH + S-Adenosyl-L-methionine + AIR → H+ + NH3 + Phosphate + NAD + L-Methionine + Formate + 5'-Deoxyadenosine + 5-hydroxybenzimidazole  (cytosol)
   Genes: KMAKEL_06865

PWY-8096
1. 5-hydroxybenzimidazole synthase (rxn41668_c0), EC 4.1.99.23
   NADH + S-Adenosyl-L-methionine + AIR → H+ + NH3 + Phosphate + NAD + L-Methionine + Formate + 5'-Deoxyadenosine + 5-hydroxybenzimidazole  (cytosol)
   Genes: KMAKEL_06865

PWY-8097
1. 5-hydroxybenzimidazole synthase (rxn41668_c0), EC 4.1.99.23
   NADH + S-Adenosyl-L-methionine + AIR → H+ + NH3 + Phosphate + NAD + L-Methionine + Formate + 5'-Deoxyadenosine + 5-hydroxybenzimidazole  (cytosol)
   Genes: KMAKEL_06865

NADP-RED-FD-NADH
1. Coupled NADP reduction via ferredoxin and NADH (Nfn) (rxn90018_c0), EC 1.6.1.4
   H+ + NADH + 2 NADP + 2 Reducedferredoxin → NAD + 2 NADPH + 2 Oxidizedferredoxin  (cytosol)
   Genes: KMAKEL_16195

NA-TRANSLOCATING-RNF
1. Na(+)-translocating ferredoxin:NAD(+) oxidoreductase complex (rxn90053_c0)
   H+ [cytosol] + NAD [cytosol] + 2 Na+ [cytosol] + 2 Reducedferredoxin [cytosol] → NADH [cytosol] + 2 Na+ [extracellular space] + 2 Oxidizedferredoxin [cytosol]
   Genes: (KMAKEL_12395 or KMAKEL_20830) and KMAKEL_20810 and KMAKEL_20815 and KMAKEL_20820 and KMAKEL_20825

trehalose biosynthesis V
1. debranching enzyme, glycogen α-1,6-glucanohydrolase (rxn90123_c0), EC 3.2.1.68
   H2O + Glycogen → Maltose + Amylotriose  (extracellular space)
   Genes: KMAKEL_01495